Model Exported from COBRA Toolbox (emilpaulitz/PCM): Butanoate metabolism
Organism: an organism or community that the file does not name
10 reactions and 27 genes.

1. pyruvate:pyruvate acetaldehydetransferase (decarboxylating); (R00226), EC 2.2.1.6
   2 Pyruvate + H+, proton -> CO2, carbon dioxide + 2-Acetolactate  (chloroplast)
   Genes: LOC115708664 or lcl_NC_044372.1_prot_XP_030492509.1_819

2. succinate:quinone oxidoreductase (R02164), EC 1.3.5.1
   Quinone + Succinate -> 2 H+, proton + Fumarate + Hydroquinone  (chloroplast)
   Genes: lcl_NC_044379.1_prot_XP_030481746.1_2753
   Note: Imported from aragem model, gpr from Uniprot

3. rxn02527 (R03544), EC 1.1.1.-
   NADH + H+, proton + Butanal -> NAD+ + 1-Butanol  (chloroplast)
   Genes: lcl_NC_044370.1_prot_XP_030505838.1_3208 or lcl_NC_044371.1_prot_XP_030490633.1_3787 or lcl_NC_044379.1_prot_XP_030484605.1_1844
   Note: Imported from aragem model, gpr from Uniprot

4. rxn02528 (R03545), EC 1.1.1.-
   NADPH + H+, proton + Butanal -> NADP+ + 1-Butanol  (chloroplast)
   Genes: lcl_NC_044370.1_prot_XP_030505838.1_3208 or lcl_NC_044371.1_prot_XP_030490633.1_3787 or lcl_NC_044379.1_prot_XP_030484605.1_1844
   Note: Imported from aragem model, gpr from Uniprot

5. acetyl-CoA:acetyl-CoA C-acetyltransferase (R00238), EC 2.3.1.16, 2.3.1.9
   2 [FA0705] CoA 2:0 [Acetyl coenzyme A] + 4 H+, proton <-> CoA + Acetoacetyl-CoA  (chloroplast)
   Genes: lcl_NC_044371.1_prot_XP_030491029.1_4101 or lcl_NC_044379.1_prot_XP_030482241.1_1415
   Note: Evidence and GPR from Uniprot or BRENDA

6. acetyl-CoA:acetoacetyl-CoA C-acetyltransferase (thioester-hydrolysing, carboxymethyl-forming) (R01978), EC 2.3.3.10
   H2O, water + [FA0705] CoA 2:0 [Acetyl coenzyme A] + Acetoacetyl-CoA -> CoA + (S)-3-Hydroxy-3-methylglutaryl-CoA  (chloroplast)
   Genes: Potri.003G120300 or Potri.001G111700 or Potri.003G120400
   Note: Evidence and GPR from Uniprot or BRENDA

7. (S)-3-hydroxy-3-methylglutaryl-CoA acetoacetate-lyase (acetyl-CoA-forming) (R01360), EC 4.1.3.4
   (S)-3-Hydroxy-3-methylglutaryl-CoA -> [FA0705] CoA 2:0 [Acetyl coenzyme A] + 4 H+, proton + Acetoacetate  (chloroplast)
   Genes: Potri.001G274100 or Potri.009G068600 or Potri.006G036800 or Potri.016G035100
   Note: Evidence and GPR from Uniprot or BRENDA

8. 4-aminobutanoate:2-oxoglutarate aminotransferase (R01648), EC 2.6.1.19
   alpha-Ketoglutarate, 2-Oxoglutarate + H+, proton + 4-Aminobutanoate <-> Glutamate + Succinate semialdehyde  (chloroplast)
   Genes: Potri.016G018500 or Potri.006G020900
   Note: Evidence and GPR from Uniprot or BRENDA

9. L-glutamate 1-carboxy-lyase (4-aminobutanoate-forming) (R00261), EC 4.1.1.15
   Glutamate + H+, proton -> CO2, carbon dioxide + 4-Aminobutanoate  (chloroplast)
   Genes: Potri.T059300 or Potri.010G100500 or Potri.T059200 or Potri.008G141100 or Potri.004G075300 or Potri.004G075200 or Potri.012G039000
   Note: Evidence and GPR from Uniprot or BRENDA

10. succinate-semialdehyde:NAD+ oxidoreductase (R00713), EC 1.2.1.16, 1.2.1.24
   H2O, water + NAD+ + Succinate semialdehyde -> NADH + H+, proton + Succinate  (chloroplast)
   Genes: Potri.016G102000 or Potri.010G174000 or Potri.008G081900
   Note: Evidence and GPR from Uniprot or BRENDA